PWY-8254 in an organism or community that the file does not name
Subsystem of GCA_002222615.2 (dienerlab/2026_strain_course), a genome-scale metabolic model of an organism or community that the file does not name. It holds 4 reactions and 1 gene.

1. 3alpha,7alpha,12alpha-Trihydroxy-5beta-cholanate:NAD+ 7-oxidoreductase, EC 1.1.1.159
   NAD + Cholate → H+ + NADH + 3alpha,12alpha-Dihydroxy-7-oxo-5beta-cholanate  (cytosol)
   Genes: CP022412_2_3458

2. chenodeoxycholate dehydrogenase chenodeoxycholate dehydrogenase, EC 1.1.1.159
   NAD + Chenodiol → H+ + NADH + (3alpha,5beta)-3-hydroxy-7-oxocholan-24-oate  (cytosol)
   Genes: CP022412_2_3458

3. 7-alpha hydroxysteroid dehydrogenase, NAD+ dependent, cholate specific, EC 1.1.1.159
   NAD [cytosol] + Cholate [extracellular space] → H+ [cytosol] + NADH [cytosol] + 3alpha,12alpha-Dihydroxy-7-oxo-5beta-cholanate [extracellular space]
   Genes: CP022412_2_3458

4. 7-alpha hydroxysteroid dehydrogenase, NAD+ dependent, EC 1.1.1.159
   NAD [cytosol] + Chenodiol [extracellular space] → H+ [cytosol] + NADH [cytosol] + (3alpha,5beta)-3-hydroxy-7-oxocholan-24-oate [extracellular space]
   Genes: CP022412_2_3458